Cardiolipin Biosynthesis CL(18:4(6Z,9Z,12Z,15Z)/16:0/18:4(6Z,9Z,12Z,15Z)/18:1(9Z)) (SMP0659667)

Organism: Rattus norvegicus
Category: Metabolite Pathway / Metabolic
Propagated by homology from SMP021913

Description:
Cardiolipin (CL) is an important component of the inner mitochondrial membrane where it constitutes about 20% of the total lipid composition. It is essential for the optimal function of numerous enzymes that are involved in mitochondrial energy metabolism (Wikipedia). Cardiolipin biosynthesis occurs mainly in the mitochondria, but there also exists an alternative synthesis route for CDP-diacylglycerol that takes place in the endoplasmic reticulum. This second route may supplement this pathway. All membrane-localized enzymes are coloured dark green in the image. First, dihydroxyacetone phosphate (or glycerone phosphate) from glycolysis is used by the cytosolic enzyme glycerol-3-phosphate dehydrogenase [NAD(+)] to synthesize sn-glycerol 3-phosphate. Second, the mitochondrial outer membrane enzyme glycerol-3-phosphate acyltransferase esterifies an acyl-group to the sn-1 position of sn-glycerol 3-phosphate to form 1-acyl-sn-glycerol 3-phosphate (lysophosphatidic acid or LPA). Third, the enzyme 1-acyl-sn-glycerol-3-phosphate acyltransferase converts LPA into phosphatidic acid (PA or 1,2-diacyl-sn-glycerol 3-phosphate) by esterifying an acyl-group to the sn-2 position of the glycerol backbone. PA is then transferred to the inner mitochondrial membrane to continue cardiolipin synthesis. Fourth, magnesium-dependent phosphatidate cytidylyltransferase catalyzes the conversion of PA into CDP-diacylglycerol. Fifth, CDP-diacylglycerol--glycerol-3-phosphate 3-phosphatidyltransferase synthesizes phosphatidylglycerophosphate (PGP). Sixth, phosphatidylglycerophosphatase and protein-tyrosine phosphatase dephosphorylates PGP to form phosphatidylglycerol (PG). Last, cardiolipin synthase catalyzes the synthesis of cardiolipin by transferring a phosphatidyl group from a second CDP-diacylglycerol to PG. It requires a divalent metal cation cofactor.

References:
PMID 15057822, PMID 22673903, PMID 15489334, PMID 15632090